Exopolysaccharide biosynthesis - Leifsonia sp. ZF2019
KEGG pathway leiz00543
Organism: Leifsonia sp. ZF2019 (Prokaryotes > Bacteria > Actinomycetota > Leifsonia)
Genes are placed on KEGG's reference pathway by orthology. The organism may not use every step.
Only part of this genome's gene assignments is listed here.
Class: Metabolism > Glycan biosynthesis and metabolism

[Genes]
  cysE (IT072_07420): serine O-acetyltransferase [K00640; EC 2.3.1.30]
